1263757.3 (emmamglass/Bacterial_Pathogens_GENRE_Database): Cysteine and methionine metabolism
Organism: Mycoplasmoides pneumoniae 54524
4 reactions and 3 genes.
The model file names no subsystems; reactions are grouped by the subsystem or pathway that their identifiers have in BiGG, VMH, KEGG or MetaCyc, so a group may be only a fragment of its pathway.
Gene identifiers with a prefix, such as mpn:MPN674, appear to be sequence matches in KEGG and can belong to other species.

- 3-Mercaptolactate + NAD ⇌ Mercaptopyruvate + NADH + H+ in the cytosol. 3-Mercaptolactate:NAD+ oxidoreductase (EC 1.1.1.27), encoded by mpn:MPN674.
- 4-methylthio 2-oxobutyrate + L-Glutamate ⇌ 2-Oxoglutarate + L-Methionine in the cytosol. 2-keto-4-methylthiobutyrate transamination (EC 2.6.1.5, 2.6.1.57), encoded by mdv:C5Q96_00430.
- H2O + ATP + L-Methionine → Phosphate + PPi + S-Adenosyl-L-methionine + H+ in the cytosol. Methionine Adenosyltransferase (EC 2.5.1.6), encoded by mpn:MPN060.
- NAD + 2 L-Cysteine ⇌ L-Cystine + NADH + H+ in the cytosol. L-Cysteine:Nad+ Oxidoreductase (EC 1.8.1.6), no gene assigned.

Genes: mpn:MPN674, mdv:C5Q96_00430, mpn:MPN060